One subsystem of Path2Models BMID000000140826, a genome-scale metabolic model of Halothiobacillus neapolitanus (strain ATCC 23641 / c2): 1 reaction and 1 gene.
The model assigns no subsystems; reactions are grouped by the KEGG pathway of their KEGG reaction, so a group may be only a fragment of its pathway. Arrows are two-way because the pipeline did not curate directions.

1. Phosphonoacetate phosphonohydrolase, EC 3.11.1.2
   H2O + hydrogen phosphonatoacetate(2-) <=> H(+) + acetate + phosphate  (intracellular)
   Genes: Hneap_1254

Subsystem: Phosphonate and phosphinate metabolism